# Porphyrin metabolism - Fusobacterium vincentii 3_1_27
KEGG pathway fnt00860
Organism: Fusobacterium vincentii 3_1_27 (Prokaryotes > Bacteria > Fusobacteriota > Fusobacterium)
The steps and any description are KEGG's general ones. This genome's genes are matched to them by orthology.
Only part of this genome's gene assignments is listed here.
Class: Metabolism > Metabolism of cofactors and vitamins

[Cobalamin biosynthesis, anaerobic, uroporphyrinogen III => sirohydrochlorin => cobyrinate a,c-diamide (module M00924, complete in this genome)]
(1) Uroporphyrinogen III => Precorrin 2. 2 S-Adenosyl-L-methionine + Uroporphyrinogen III <=> 2 S-Adenosyl-L-homocysteine + Precorrin 2 (R03194, EC 2.1.1.107). Catalysed by uroporphyrinogen III methyltransferase / synthase: HMPREF0405_00602.
(2) Precorrin 2 => Sirohydrochlorin. Precorrin 2 + NAD+ <=> Sirohydrochlorin + NADH + H+ (R03947, EC 1.3.1.76). Catalysed by precorrin-2 dehydrogenase: HMPREF0405_01176.
(3) Sirohydrochlorin => Cobalt-sirohydrochlorin. Sirohydrochlorin + Cobalt ion <=> Cobalt-sirohydrochlorin + 2 H+ (R05807, EC 4.99.1.3). Catalysed by sirohydrochlorin cobaltochelatase: HMPREF0405_00517.
(4) Cobalt-sirohydrochlorin => Cobalt-factor III. Cobalt-sirohydrochlorin + S-Adenosyl-L-methionine <=> Cobalt-factor III + S-Adenosyl-L-homocysteine (R05808, EC 2.1.1.151). Catalysed by precorrin-2/cobalt-factor-2 C20-methyltransferase: HMPREF0405_00807.
(5) Cobalt-factor III => Cobalt-precorrin 4. S-Adenosyl-L-methionine + Cobalt-factor III + Reduced acceptor <=> S-Adenosyl-L-homocysteine + Cobalt-precorrin 4 + Acceptor (R11580, EC 2.1.1.272). Catalysed by precorrin-3B C17-methyltransferase / cobalt-factor III methyltransferase: HMPREF0405_00817.
(6) Cobalt-precorrin 4 => Cobalt-precorrin 5A. Cobalt-precorrin 4 + S-Adenosyl-L-methionine <=> Cobalt-precorrin 5A + S-Adenosyl-L-homocysteine (R05810, EC 2.1.1.271). Catalysed by precorrin-4/cobalt-precorrin-4 C11-methyltransferase: HMPREF0405_00808.
(7) Cobalt-precorrin 5A => Cobalt-precorrin 5B. Cobalt-precorrin 5A + H2O <=> Cobalt-precorrin 5B + Acetaldehyde (R07772, EC 3.7.1.12). Catalysed by cobalt-precorrin 5A hydrolase: HMPREF0405_00816.
(8) Cobalt-precorrin 5B => Cobalt-precorrin 6. Cobalt-precorrin 5B + S-Adenosyl-L-methionine <=> Cobalt-precorrin 6 + S-Adenosyl-L-homocysteine (R07773, EC 2.1.1.195). Catalysed by cobalt-precorrin-5B (C1)-methyltransferase: HMPREF0405_00801.
(9) Cobalt-precorrin 6 => Cobalt-dihydro-precorrin 6. Cobalt-precorrin 6 + NADH + H+ <=> Cobalt-dihydro-precorrin 6 + NAD+ (R05812, EC 1.3.1.106). Catalysed by precorrin-6A/cobalt-precorrin-6A reductase: HMPREF0405_00818.
(10) Cobalt-dihydro-precorrin 6 => Cobalt-precorrin 7. Cobalt-dihydro-precorrin 6 + S-Adenosyl-L-methionine <=> Cobalt-precorrin 7 + S-Adenosyl-L-homocysteine + CO2 (R07774, EC 2.1.1.196). Catalysed by cobalt-precorrin-6B (C15)-methyltransferase: HMPREF0405_00804.
(11) Cobalt-precorrin 7 => Cobalt-precorrin 8. Cobalt-precorrin 7 + S-Adenosyl-L-methionine <=> Cobalt-precorrin 8 + S-Adenosyl-L-homocysteine (R07775, EC 2.1.1.289). Catalysed by cobalt-precorrin-7 (C5)-methyltransferase: HMPREF0405_00802.
(12) Cobalt-precorrin 8 <=> Cobyrinate (R05814, EC 5.4.99.60). Catalysed by precorrin-8X/cobalt-precorrin-8 methylmutase: HMPREF0405_00798.
(13) Cobyrinate => Cob(II)yrinate a,c diamide. Cobyrinate + 2 L-Glutamine + 2 ATP + 2 H2O <=> Cob(II)yrinate a,c diamide + 2 L-Glutamate + 2 ADP + 2 Orthophosphate (R05815, EC 6.3.5.11). Catalysed by cobyrinic acid a,c-diamide synthase: HMPREF0405_00796.

[Cobalamin biosynthesis, cobyrinate a,c-diamide => cobalamin (module M00122, complete in this genome)]
(1) Cob(II)yrinate a,c diamide => Adenosyl cobyrinate a,c diamide. 2 ATP + 2 Cob(II)yrinate a,c diamide + [Reduced NADPH---hemoprotein reductase] <=> 2 Triphosphate + 2 Adenosyl cobyrinate a,c diamide + [Oxidized NADPH---hemoprotein reductase] (R12184, EC 2.5.1.17). Catalysed by cob(I)alamin adenosyltransferase: HMPREF0405_00478; cob(I)alamin adenosyltransferase: HMPREF0405_01806.
(2) Adenosyl cobyrinate a,c diamide => Adenosyl cobyrinate hexaamide. Adenosyl cobyrinate a,c diamide + 4 L-Glutamine + 4 ATP + 4 H2O <=> Adenosyl cobyrinate hexaamide + 4 L-Glutamate + 4 Orthophosphate + 4 ADP (R05225, EC 6.3.5.10). Catalysed by adenosylcobyric acid synthase: HMPREF0405_00791, HMPREF0405_01663.
(3) Adenosyl cobyrinate hexaamide => Adenosyl cobinamide. ATP + Adenosyl cobyrinate hexaamide + (R)-1-Aminopropan-2-ol <=> ADP + Orthophosphate + Adenosyl cobinamide (R07302, EC 6.3.1.10). Catalysed by adenosylcobinamide-phosphate synthase: HMPREF0405_00793.
(4) Adenosyl cobinamide => Adenosyl cobinamide phosphate. Adenosyl cobinamide + ATP <=> Adenosyl cobinamide phosphate + ADP (R05221, EC 2.7.1.156). Catalysed by adenosylcobinamide kinase / adenosylcobinamide-phosphate guanylyltransferase: HMPREF0405_00848. Alternatively: Adenosyl cobinamide + GTP <=> Adenosyl cobinamide phosphate + GDP (R06558, EC 2.7.1.156). Catalysed by adenosylcobinamide kinase / adenosylcobinamide-phosphate guanylyltransferase: HMPREF0405_00848.
- Alternative to steps 3-4: Adenosyl cobyrinate hexaamide => Adenosyl cobinamide phosphate. Adenosyl cobyrinate hexaamide + D-1-Aminopropan-2-ol O-phosphate + ATP <=> Adenosyl cobinamide phosphate + ADP + Orthophosphate (R06529, EC 6.3.1.10). Catalysed by adenosylcobinamide-phosphate synthase: HMPREF0405_00793.
(5) Adenosyl cobinamide phosphate => Adenosine-GDP-cobinamide. Adenosyl cobinamide phosphate + GTP <=> Adenosine-GDP-cobinamide + Diphosphate (R05222, EC 2.7.7.62). Catalysed by adenosylcobinamide kinase / adenosylcobinamide-phosphate guanylyltransferase: HMPREF0405_00848.
(6) New starting compound: Dimethylbenzimidazole => N1-(5-Phospho-alpha-D-ribosyl)-5,6-dimethylbenzimidazole. Nicotinate D-ribonucleotide + Dimethylbenzimidazole <=> Nicotinate + N1-(5-Phospho-alpha-D-ribosyl)-5,6-dimethylbenzimidazole + H+ (R04148, EC 2.4.2.21). Catalysed by nicotinate-nucleotide--dimethylbenzimidazole phosphoribosyltransferase: HMPREF0405_00851.
(7) N1-(5-Phospho-alpha-D-ribosyl)-5,6-dimethylbenzimidazole => alpha-Ribazole. N1-(5-Phospho-alpha-D-ribosyl)-5,6-dimethylbenzimidazole + H2O <=> alpha-Ribazole + Orthophosphate (R04594, EC 3.1.3.73). Catalysed by alpha-ribazole phosphatase: HMPREF0405_00850.
(8) Adenosine-GDP-cobinamide + alpha-Ribazole => Cobamide coenzyme. Cobamide coenzyme + GMP <=> Adenosine-GDP-cobinamide + alpha-Ribazole (R05223, EC 2.7.8.26). Catalysed by adenosylcobinamide-GDP ribazoletransferase: HMPREF0405_00849.

[Siroheme biosynthesis, glutamyl-tRNA => siroheme (module M00846, partly present)]
(1) L-Glutamyl-tRNA(Glu) => (S)-4-Amino-5-oxopentanoate. L-Glutamyl-tRNA(Glu) + NADPH + H+ <=> (S)-4-Amino-5-oxopentanoate + tRNA(Glu) + NADP+ (R04109, EC 1.2.1.70). Catalysed by glutamyl-tRNA reductase: HMPREF0405_00604.
(2) (S)-4-Amino-5-oxopentanoate => 5-Aminolevulinate. 5-Aminolevulinate <=> (S)-4-Amino-5-oxopentanoate (R02272, EC 5.4.3.8). Catalysed by glutamate-1-semialdehyde 2,1-aminomutase: HMPREF0405_01175.
(3) 5-Aminolevulinate => Porphobilinogen. 2 5-Aminolevulinate <=> Porphobilinogen + 2 H2O (R00036, EC 4.2.1.24). Catalysed by porphobilinogen synthase: HMPREF0405_01246.
(4) Porphobilinogen => Hydroxymethylbilane. 4 Porphobilinogen + H2O <=> Hydroxymethylbilane + 4 Ammonia (R00084, EC 2.5.1.61). Catalysed by hydroxymethylbilane synthase: HMPREF0405_00603.
(5) Hydroxymethylbilane => Uroporphyrinogen III. Hydroxymethylbilane <=> Uroporphyrinogen III + H2O (R03165, EC 4.2.1.75). Catalysed by uroporphyrinogen III methyltransferase / synthase: HMPREF0405_00602.
(6) Uroporphyrinogen III => Precorrin 2. Reaction R03194 (HMPREF0405_00602), as in step 1 of module M00924.
(7) Precorrin 2 => Sirohydrochlorin. Reaction R03947 (HMPREF0405_01176), as in step 2 of module M00924.
(8) Sirohydrochlorin => Siroheme. Reaction R02864.

[Cobalamin biosynthesis, aerobic, uroporphyrinogen III => precorrin 2 => cobyrinate a,c-diamide (module M00925, partly present)]
(1) Uroporphyrinogen III => Precorrin 2. Reaction R03194 (HMPREF0405_00602), as in step 1 of module M00924.
(2) Precorrin 2 => Precorrin 3A. S-Adenosyl-L-methionine + Precorrin 2 <=> S-Adenosyl-L-homocysteine + Precorrin 3A + H+ (R03948, EC 2.1.1.130). Catalysed by precorrin-2/cobalt-factor-2 C20-methyltransferase: HMPREF0405_00807.
(3) Precorrin 3A => Precorrin 3B. Reaction R05217.
(4) Precorrin 3B => Precorrin 4. S-Adenosyl-L-methionine + Precorrin 3B <=> S-Adenosyl-L-homocysteine + Precorrin 4 (R05180, EC 2.1.1.131). Catalysed by precorrin-3B C17-methyltransferase / cobalt-factor III methyltransferase: HMPREF0405_00817.
(5) Precorrin 4 => Precorrin 5. S-Adenosyl-L-methionine + Precorrin 4 <=> S-Adenosyl-L-homocysteine + Precorrin 5 (R05181, EC 2.1.1.133). Catalysed by precorrin-4/cobalt-precorrin-4 C11-methyltransferase: HMPREF0405_00808.
(6) Precorrin 5 => Precorrin 6X. Reaction R05219.
(7) Precorrin 6X => Precorrin 6Y. Precorrin 6Y + NADP+ <=> Precorrin 6X + NADPH + H+ (R05150, EC 1.3.1.54). Catalysed by precorrin-6A/cobalt-precorrin-6A reductase: HMPREF0405_00818.
(8) Precorrin 6Y => Precorrin 8X. Reaction R05149.
(9) Precorrin 8X <=> Hydrogenobyrinate (R05177, EC 5.4.99.61). Catalysed by precorrin-8X/cobalt-precorrin-8 methylmutase: HMPREF0405_00798.
(10) Hydrogenobyrinate => Hydrogenobyrinate a,c diamide. Hydrogenobyrinate + 2 L-Glutamine + 2 ATP + 2 H2O <=> Hydrogenobyrinate a,c diamide + 2 Orthophosphate + 2 L-Glutamate + 2 ADP (R05224, EC 6.3.5.9). Catalysed by cobyrinic acid a,c-diamide synthase: HMPREF0405_00796.
(11) Hydrogenobyrinate a,c diamide => Cob(II)yrinate a,c diamide. Reaction R05227.

[Further reactions]
- L-Glutamate => L-Glutamyl-tRNA(Glu). tRNA(Glu) + L-Glutamate + ATP <=> L-Glutamyl-tRNA(Glu) + Diphosphate + AMP (R05578, EC 6.1.1.17). Catalysed by glutamyl-tRNA synthetase: HMPREF0405_01877.
- Cob(I)yrinate a,c diamide => Adenosyl cobyrinate a,c diamide. Cob(I)yrinate a,c diamide + ATP <=> Adenosyl cobyrinate a,c diamide + Triphosphate (R05220, EC 2.5.1.17). Catalysed by cob(I)alamin adenosyltransferase: HMPREF0405_00478; cob(I)alamin adenosyltransferase: HMPREF0405_01806.
- Cob(I)alamin => Cobamide coenzyme. ATP + Cob(I)alamin <=> Triphosphate + Cobamide coenzyme (R01492, EC 2.5.1.154, 2.5.1.17). Catalysed by cob(I)alamin adenosyltransferase: HMPREF0405_00478; ethanolamine utilization cobalamin adenosyltransferase: HMPREF0405_01530; cob(I)alamin adenosyltransferase: HMPREF0405_01806.
- L-Threonine O-3-phosphate => D-1-Aminopropan-2-ol O-phosphate. L-Threonine O-3-phosphate <=> D-1-Aminopropan-2-ol O-phosphate + CO2 (R06530, EC 4.1.1.81). Catalysed by threonine-phosphate decarboxylase: HMPREF0405_00795.
- Cobinamide => Adenosyl cobinamide. ATP + Cobinamide <=> Triphosphate + Adenosyl cobinamide (R07268, EC 2.5.1.17). Catalysed by cob(I)alamin adenosyltransferase: HMPREF0405_00478; cob(I)alamin adenosyltransferase: HMPREF0405_01806.

[Modules complete in this genome]
- Cobalamin biosynthesis, cobyrinate a,c-diamide => cobalamin (M00122)
- Cobalamin biosynthesis, anaerobic, uroporphyrinogen III => sirohydrochlorin => cobyrinate a,c-diamide (M00924)
